Clostridium bolteae ATCC BAA-613 (cgj-tang/MAMBO_MCMC_run): Methane metabolism
Organism: Enterocloster bolteae
3 reactions and 4 genes.
The model file names no subsystems; reactions are grouped by the subsystem or pathway that their identifiers have in BiGG, VMH, KEGG or MetaCyc, so a group may be only a fragment of its pathway.

1. 6-phospho-3-hexuloisomerase, EC 5.3.1.27
   D-arabino-6-Phospho-hex-3-ulose <=> D-Fructose 6-phosphate  (cytosol)
   Genes: 0000000.0.peg.4261

2. formate dehydrogenase, EC 1.2.1.2
   Formate + NAD+ => CO2 + NADH  (cytosol)
   Genes: 0000000.0.peg.1519 and 0000000.0.peg.5098

3. 5,10-Methenyltetrahydromethanopterin 10-hydrolase (decyclizing), EC 3.5.4.27
   H2O + 5,10-Methenyl-5,6,7,8-tetrahydromethanopterin <=> N(5)-formyl-5,6,7,8-tetrahydromethanopterin + H+  (cytosol)
   Genes: 0000000.0.peg.5761

Genes: 0000000.0.peg.4261, 0000000.0.peg.1519, 0000000.0.peg.5098, 0000000.0.peg.5761